One subsystem of AGORA2 Cronobacter sakazakii 2151, a genome-scale metabolic model of Cronobacter sakazakii 2151, version 2.01: 14 reactions and 17 genes.

1. 5aizc decarboxylase, EC 4.1.1.21
   5-amino-1-(5-phospho-D-ribosyl)imidazole-4-carboxylate + H+ -> 5-amino-1-(5-phospho-D-ribosyl)imidazole + CO2  (cytosol)
   Genes: (UOI_RS0107640 and UOI_RS0107635) or UOI_RS0107635 or UOI_RS0107640

2. 5-Hydroxyisourate amidohydrolase
   5-Hydroxyisourate + H2O <-> 5-Hydroxy-2-oxo-4-ureido-2,5-dihydro-1H-imidazole-5-carboxylate + H+  (cytosol)
   Genes: WP_004385232.1 or WP_004385266.1 or UOI_RS0109690

3. Adenosine Deaminase, EC 3.5.4.4
   Adenosine + H2O + H+ -> Inosine + Ammonium  (cytosol)
   Genes: WP_007867511.1 or UOI_RS0111340

4. Purine-Nucleoside Phosphorylase (Inosine), EC 2.4.2.1, 2.4.2.15
   Inosine + phosphate <-> Hypoxanthine + alpha-D-Ribose 1-phosphate  (cytosol)
   Genes: UOI_RS0105265 or WP_004386471.1

5. Purine-Nucleoside Phosphorylase (Deoxyinosine), EC 2.4.2.1, 2.4.2.4
   Deoxyinosine + phosphate <-> 2-Deoxy-D-ribose 1-phosphate + Hypoxanthine  (cytosol)
   Genes: UOI_RS0105265 or WP_004386471.1

6. Purine-Nucleoside Phosphorylase (Deoxyadenosine), EC 2.4.2.1
   2-deoxyadenosine + phosphate <-> 2-Deoxy-D-ribose 1-phosphate + Adenine  (cytosol)
   Genes: UOI_RS0105265 or WP_004386471.1

7. Purine-Nucleoside Phosphorylase (Deoxyguanosine), EC 2.4.2.1, 2.4.2.4
   Deoxyguanosine + phosphate <-> 2-Deoxy-D-ribose 1-phosphate + Guanine  (cytosol)
   Genes: UOI_RS0105265 or WP_004386471.1

8. Guanine Deaminase, EC 3.5.4.3
   Guanine + H2O + H+ -> Ammonium + Xanthine  (cytosol)
   Genes: (WP_007854603.1 or UOI_RS0119335) or (UOI_RS0111340 or WP_007867511.1)

9. xanthine phosphoribosyltransferase, EC 2.4.2.22, 2.4.2.8
   5-Phospho-alpha-D-ribose 1-diphosphate + Xanthine -> Diphosphate + Xanthosine 5-phosphate  (cytosol)
   Genes: UOI_RS0106000 or UOI_RS0106420 or gpt [WP_004385350.1]

10. Xanthine:NAD+ Oxidoreductase, EC 1.17.1.4
   H2O + NAD+ + Xanthine -> H+ + NADH + Urate  (cytosol)
   Genes: UOI_RS0101805

11. Purine-Nucleoside Phosphorylase (Guanosine), EC 2.4.2.1, 2.4.2.15
   Guanosine + phosphate <-> Guanine + alpha-D-Ribose 1-phosphate  (cytosol)
   Genes: UOI_RS0105265 or WP_004386471.1

12. Purine nucleoside:orthophosphate ribosyltransferase
   Nebularine + phosphate <-> Purine + alpha-D-Ribose 1-phosphate  (cytosol)
   Genes: WP_004386471.1

13. adenosine hydrolase, EC 3.2.2.8
   Adenosine + H2O -> Adenine + D-ribose  (cytosol)
   Genes: UOI_RS0105535

14. 5-Nucleotidase (IMP), EC 3.1.3.5, 3.1.3.99
   H2O + IMP -> Inosine + phosphate  (cytosol)
   Genes: UOI_RS0107545

Genes: UOI_RS0107640, UOI_RS0107635, WP_004385232.1, WP_004385266.1, UOI_RS0109690, WP_007867511.1, UOI_RS0111340, UOI_RS0105535, WP_007854603.1, UOI_RS0119335, UOI_RS0107545, WP_004386471.1, UOI_RS0105265, UOI_RS0106000, UOI_RS0106420, gpt, UOI_RS0101805

Subsystem: Purine catabolism